Staphylococcus aureus subsp. aureus N315 (4less/SysBioProject): Riboflavin Metabolism
Organism: Staphylococcus aureus subsp. aureus N315
7 reactions and 4 genes.

reaction | equation | compartment | EC | gene rule | PMID
APRAUR: 5-amino-6-(5-phosphoribosylamino)uracil reductase | 5-Amino-6-(5'-phosphoribosylamino)uracil + H+ + NADPH -> 5-Amino-6-(5'-phosphoribitylamino)uracil + NADP+ | cytosol | 1.1.1.193 | SA_RS08950 and SA_RS08940 | -
PMDPHT: Pyrimidine phosphatase | 5-Amino-6-(5'-phosphoribitylamino)uracil + H2O -> 4-(1-D-Ribitylamino)-5-aminouracil + Phosphate | cytosol | 3.1.3.-, 3.1.3.104 | SA_RS08950 and SA_RS08940 | -
RBFSa: Riboflavin synthase | 4-(1-D-Ribitylamino)-5-aminouracil + 3,4-dihydroxy-2-butanone 4-phosphate -> 6,7-Dimethyl-8-(1-D-ribityl)lumazine + 2 H2O + Phosphate | cytosol | 2.5.1.78, 2.5.1.9 | SA_RS08950 | -
RBFSb: Riboflavin synthase | 2 6,7-Dimethyl-8-(1-D-ribityl)lumazine -> 4-(1-D-Ribitylamino)-5-aminouracil + Riboflavin | cytosol | 2.5.1.9 | SA_RS08940 | -
RBFK: Riboflavin kinase | ATP + Riboflavin -> ADP + FMN + H+ | cytosol | 2.7.1.26 | SA_RS06310 | -
FMNAT: FMN adenylyltransferase | ATP + FMN + H+ -> FAD + Diphosphate | cytosol | 2.7.7.2 | SA_RS06310 | -
GTPCII: GTP cyclohydrolase II | GTP + 3 H2O -> 2 5 Diamino 6 hydroxy 4 5 phosphoribosylamino pyrimidine + Formate + 2 H+ + Diphosphate | cytosol | - | SA_RS08945 | -